Lactobacillus delbrueckii strain Lacto_22L (Tjmoutinho/Lactobacillus): Fructose and mannose metabolism
Organism: Lactobacillus delbrueckii
7 reactions and 7 genes.
The model file names no subsystems; reactions are grouped by the subsystem or pathway that their identifiers have in BiGG, VMH, KEGG or MetaCyc, so a group may be only a fragment of its pathway.

1. ATP:6-deoxy-L-galactose 1-phosphotransferase, EC 2.7.1.52
   ATP + L-Fucose <-> ADP + H+ + L-Fucose 1-phosphate  (cytosol)
   Genes: 1584_._14_._peg_._937

2. ATP:D-fructose 1-phosphotransferase, EC 2.7.1.3
   ATP + D-Fructose <-> ADP + H+ + D-fructose-1-phosphate  (cytosol)
   Genes: 1584_._14_._peg_._830

3. ATP:D-fructose-1-phosphate 6-phosphotransferase, EC 2.7.1.56
   ATP + D-fructose-1-phosphate <-> ADP + H+ + D-fructose-1,6-bisphosphate  (cytosol)
   Genes: 1584_._14_._peg_._937 or 1584_._14_._peg_._727

4. D-Fructose 1-phosphate D-glyceraldehyde-3-phosphate-lyase, EC 4.1.2.13
   D-fructose-1-phosphate <-> Glycerone-phosphate + D-Glyceraldehyde  (cytosol)
   Genes: 1584_._14_._peg_._532

5. L-Rhamnulose-1-phosphate lactaldehyde-lyase, EC 4.1.2.19
   L-Rhamnulose 1-phosphate <-> Glycerone-phosphate + L-Lactaldehyde  (cytosol)
   Genes: 1584_._14_._peg_._1307

6. ATP:D-glyceraldehyde 3-phosphotransferase, EC 2.7.1.28
   ATP + D-Glyceraldehyde <-> ADP + H+ + Glyceraldehyde3-phosphate  (cytosol)
   Genes: 1584_._14_._peg_._1757

7. D-Mannose 6-phosphate 1,6-phosphomutase, EC 5.4.2.8
   D-mannose-6-phosphate <-> D-Mannose1-phosphate  (cytosol)
   Genes: 1584_._14_._peg_._743